AGORA2 Staphylococcus aureus M0964: Pyrimidine synthesis
Organism: Staphylococcus aureus M0964
23 reactions and 14 genes.

reaction | equation | compartment | EC | gene rule | PMID
Carbamoyl-Phosphate Synthase (Glutamine-Hydrolysing) | 2 ATP + L-glutamine + H2O + Bicarbonate => 2 ADP + Carbamoyl phosphate + L-glutamate + 2 H+ + phosphate | cytosol | 6.3.5.5 | 1169256.3.1096_4.peg or 1169256.3.1097_1.peg | -
aspartate carbamoyltransferase | L-aspartate + Carbamoyl phosphate => N-Carbamoyl-L-aspartate + H+ + phosphate | cytosol | 2.1.3.2 | 1169256.3.1094_5.peg | -
Dihydroorotase | (S)-dihydroorotate + H2O <=> N-Carbamoyl-L-aspartate + H+ | cytosol | 3.5.2.3 | 1169256.3.1095_6.peg | -
CTP Synthase (Glutamine) | ATP + L-glutamine + H2O + UTP => ADP + CTP + L-glutamate + 2 H+ + phosphate | cytosol | 6.3.4.2 | 1169256.3.2066_19.peg | -
dihydoorotic acid dehydrogenase (quinone8) | (S)-dihydroorotate + Ubiquinone-8 => Orotate + Ubiquinol-8 | cytosol | 1.3.5.2 | 1169256.3.2523_12.peg | -
Orotidine-5-phosphate pyrophosphate phosphoribosyltransferase | Orotate + 5-Phospho-alpha-D-ribose 1-diphosphate => Orotidine 5-phosphate + Diphosphate | cytosol | 2.4.2.10 | 1169256.3.1099_13.peg | -
Orotidine-5-Phosphate Decarboxylase | H+ + Orotidine 5-phosphate => CO2 + UMP | cytosol | 4.1.1.23 | 1169256.3.1098_14.peg | -
dihydroorotic acid (menaquinone-8) | (S)-dihydroorotate + Menaquinone 8 => Menaquinol 8 + Orotate | cytosol | 1.3.5.2 | 1169256.3.2523_12.peg | -
Uridine Kinase (ATP:Uridine) | ATP + Uridine => ADP + H+ + UMP | cytosol | 2.7.1.213, 2.7.1.48 | WUM_RS11865 | -
cytidine kinase (dCTP:Cytidine) | Cytidine + dCTP => CMP + dCDP + H+ | cytosol | 2.7.1.48 | WUM_RS11865 | -
cytidine kinase (dUTP:Cytidine) | Cytidine + dUTP => CMP + dUDP + H+ | cytosol | 2.7.1.48 | WUM_RS11865 | -
cytidine kinase (dATP:Cytidine) | Cytidine + dATP => CMP + dADP + H+ | cytosol | 2.7.1.48 | WUM_RS11865 | -
cytidine kinase (dGTP:Cytidine) | Cytidine + dGTP => CMP + dGDP + H+ | cytosol | 2.7.1.48 | WUM_RS11865 | -
cytidine kinase (dTTP:Cytidine) | Cytidine + dTTP => CMP + dTDP + H+ | cytosol | 2.7.1.48 | WUM_RS11865 | -
uridine kinase (GTP:Uridine) | GTP + Uridine => GDP + H+ + UMP | cytosol | 2.7.1.48 | WUM_RS11865 | -
uridine kinase (ITP:Uridine) | ITP(3-) + Uridine => H+ + IDP(3-) + UMP | cytosol | 2.7.1.48 | WUM_RS11865 | -
uridine kinase (UTP:Uridine) | Uridine + UTP => H+ + UDP + UMP | cytosol | 2.7.1.48 | WUM_RS11865 | -
uridine kinase (dCTP:Uridine) | dCTP + Uridine => dCDP + H+ + UMP | cytosol | 2.7.1.48 | WUM_RS11865 | -
uridine kinase (dUTP:Uridine) | dUTP + Uridine => dUDP + H+ + UMP | cytosol | 2.7.1.48 | WUM_RS11865 | -
uridine kinase (dATP:Uridine) | dATP + Uridine => dADP + H+ + UMP | cytosol | 2.7.1.48 | WUM_RS11865 | -
uridine kinase (dGTP:Uridine) | dGTP + Uridine => dGDP + H+ + UMP | cytosol | 2.7.1.48 | WUM_RS11865 | -
uridine kinase (dTTP:Uridine) | dTTP + Uridine => dTDP + H+ + UMP | cytosol | 2.7.1.48 | WUM_RS11865 | -
yUMP synthetase | alpha-D-Ribose 5-phosphate + uracil <=> H2O + Pseudouridine 5-phosphate | cytosol | 4.2.1.70 | (WUM_RS14930 and WUM_RS09895) or (WUM_RS11285 and unknown genes and WUM_RS12570 and unknown gene and WUM_RS09525) | -